Generated by homology with MetaCyc database (JunGeng/Microbiota-D3): nicotine degradation II (pyrrolidine pathway)
Organism: Dorea formicigenerans ATCC 27755
3 reactions and 1 gene.

- pseudooxynicotine + oxygen + H2O => 4-oxo-4-(pyridin-3-yl)butanal + hydrogen peroxide + methylamine in the system. pesudooxynicotine oxidase;pseudooxynicotine oxidase (EC 1.4.3.24), encoded by ltrA [WP_005335938.1]. Rhea 33904.
- 4-oxo-4-(pyridin-3-yl)butanal + NADP+ + H2O => 4-oxo-4-(3-pyridyl)-butanoate + NADPH + 2 H+ in the system. 3-succinoylsemialdehyde-pyridine dehydrogenase (EC 1.2.1.83), encoded by ltrA [WP_005335938.1]. Rhea 34216.
- an oxidized electron carrier + (S)-nicotine => N-methylmyosmine + A(H2) in the system. nicotine dehydrogenase, encoded by ltrA [WP_005335938.1]. PMID 19060159.